A KEGG organism pathway
Organism: Pedobacter mucosus (Prokaryotes > Bacteria > Bacteroidota > Pedobacter) (part 7 of 7)
Projected from a reference pathway through KEGG orthologs, so not all of it need apply to this organism.

Further reactions
- Agmatine <=> N-Carbamoylputrescine. Agmatine + H2O <=> N-Carbamoylputrescine + Ammonia (R01416, EC 3.5.3.12). Catalysed by agmatine deiminase: LOK61_12505.
- N-Carbamoylputrescine <=> Putrescine. N-Carbamoylputrescine + H2O <=> Putrescine + CO2 + Ammonia (R01152, EC 3.5.1.53). Catalysed by N-carbamoylputrescine amidase: LOK61_12510.
- 3,4-Dihydroxymandelaldehyde <=> 3,4-Dihydroxyphenylethyleneglycol. 3,4-Dihydroxyphenylethyleneglycol + NAD+ <=> 3,4-Dihydroxymandelaldehyde + NADH + H+ (R04880, EC 1.1.1.1). Catalysed by S-(hydroxymethyl)glutathione dehydrogenase / alcohol dehydrogenase: LOK61_07800; alcohol dehydrogenase, propanol-preferring: adhP.
- L-Glutamate 5-semialdehyde <=> L-Glutamate. L-Glutamate 5-semialdehyde + NAD+ + H2O <=> L-Glutamate + NADH + H+ (R00245, EC 1.2.1.88). Catalysed by 1-pyrroline-5-carboxylate dehydrogenase: pruA.
- 3'-Phosphoadenylyl sulfate <=> Adenylyl sulfate. 3'-Phosphoadenylyl sulfate + H2O <=> Adenylyl sulfate + Orthophosphate (R00508, EC 3.1.3.7). Catalysed by bifunctional oligoribonuclease and PAP phosphatase NrnA: LOK61_20370.
- D-Galactose <=> D-Tagatose (R13545, EC 5.3.1.4). Catalysed by L-arabinose isomerase: LOK61_03715, araA.
- UDP-L-arabinose <=> UDP-L-arabinofuranose (R09009, EC 5.4.99.9). Catalysed by UDP-galactopyranose mutase: glf.
- Arabinan <=> L-Arabinose. Arabinan + H2O <=> Arabinan + L-Arabinose (R01762, EC 3.2.1.55). Catalysed by alpha-L-arabinofuranosidase: LOK61_00130.
- Lactose <=> alpha-D-Glucose + D-Galactose. Lactose + H2O <=> alpha-D-Glucose + D-Galactose (R01678, EC 3.2.1.23). Catalysed by beta-galactosidase: LOK61_05525, LOK61_05530, LOK61_06510, LOK61_06515, LOK61_08610.
- sn-Glycerol 3-phosphate <=> Glycerone phosphate. sn-Glycerol 3-phosphate + NAD+ <=> Glycerone phosphate + NADH + H+ (R00842, EC 1.1.1.94). Catalysed by glycerol-3-phosphate dehydrogenase (NAD(P)+): LOK61_13665.
- sn-Glycerol 3-phosphate <=> Glycerone phosphate. sn-Glycerol 3-phosphate + NADP+ <=> Glycerone phosphate + NADPH + H+ (R00844, EC 1.1.1.94). Catalysed by glycerol-3-phosphate dehydrogenase (NAD(P)+): LOK61_13665.
- sn-Glycerol 3-phosphate <=> Glycerol. ATP + Glycerol <=> ADP + sn-Glycerol 3-phosphate (R00847, EC 2.7.1.30). Catalysed by glycerol kinase: glpK (LOK61_08175).
- sn-Glycerol 3-phosphate <=> Glycerone phosphate. sn-Glycerol 3-phosphate + FAD <=> Glycerone phosphate + FADH2 (R00848, EC 1.1.5.3). Catalysed by glycerol-3-phosphate dehydrogenase: LOK61_08170.
- sn-Glycerol 3-phosphate <=> 1-Acyl-sn-glycerol 3-phosphate. Acyl phosphate + sn-Glycerol 3-phosphate <=> 1-Acyl-sn-glycerol 3-phosphate + Orthophosphate (R12241, EC 2.3.1.275). Catalysed by acyl phosphate:glycerol-3-phosphate acyltransferase: plsY (LOK61_11745).
- 1,2-Diacyl-sn-glycerol <=> Phosphatidate. ATP + 1,2-Diacyl-sn-glycerol <=> ADP + Phosphatidate (R02240, EC 2.7.1.107). Catalysed by diacylglycerol kinase (ATP): LOK61_05235.
- N-Acetyl-D-glucosamine 6-phosphate <=> D-Glucosamine 6-phosphate. N-Acetyl-D-glucosamine 6-phosphate + H2O <=> D-Glucosamine 6-phosphate + Acetate (R02059, EC 3.5.1.25). Catalysed by N-acetylglucosamine-6-phosphate deacetylase: nagA (LOK61_10070), nagA (LOK61_15670).
- N-Acetyl-D-glucosamine 6-phosphate <=> N-Acetylmuramic acid 6-phosphate. (R)-Lactate + N-Acetyl-D-glucosamine 6-phosphate <=> N-Acetylmuramic acid 6-phosphate + H2O (R08555, EC 4.2.1.126). Catalysed by N-acetylmuramic acid 6-phosphate etherase: murQ (LOK61_19695).
- 1-Aminocyclopropane-1-carboxylate <=> 2-Oxobutanoate. 1-Aminocyclopropane-1-carboxylate + H2O <=> 2-Oxobutanoate + Ammonia (R00997, EC 3.5.99.7). Catalysed by 1-aminocyclopropane-1-carboxylate deaminase: LOK61_11680.
- Globotriaosylceramide <=> Globoside. H2O + Globoside <=> N-Acetyl-D-galactosamine + Globotriaosylceramide (R05963, EC 3.2.1.52). Catalysed by hexosaminidase: LOK61_05225, LOK61_20390.
- GM3 <=> GM2. GM2 + H2O <=> GM3 + N-Acetyl-D-galactosamine (R06004, EC 3.2.1.52). Catalysed by hexosaminidase: LOK61_05225, LOK61_20390.
- 5-Dehydro-4-deoxy-D-glucuronate <=> (4S)-4,6-Dihydroxy-2,5-dioxohexanoate (R04383, EC 5.3.1.17). Catalysed by 4-deoxy-L-threo-5-hexosulose-uronate ketol-isomerase: kduI (LOK61_13385).
- 4-Deoxy-L-threo-hex-4-enopyranuronate <=> 5-Dehydro-4-deoxy-D-glucuronate (R13196, EC 4.2.99.25). Catalysed by unsaturated pyranuronate lyase: LOK61_12850.
- D-Glucose 6-phosphate <=> D-Fructose 6-phosphate (R00771, EC 5.3.1.9). Catalysed by glucose-6-phosphate isomerase: pgi.
- Lactosylceramide <=> Glucosylceramide. Lactosylceramide + H2O <=> Glucosylceramide + D-Galactose (R03355, EC 3.2.1.23). Catalysed by beta-galactosidase: LOK61_05525, LOK61_05530, LOK61_06510, LOK61_06515, LOK61_08610.
- Lactosylceramide sulfate <=> Gangliotriaosylceramide-II3 sulfate. Gangliotriaosylceramide-II3 sulfate + H2O <=> Lactosylceramide sulfate + N-Acetyl-D-galactosamine (R12963, EC 3.2.1.52). Catalysed by hexosaminidase: LOK61_05225, LOK61_20390.
- Glutathione <=> Cys-Gly. Glutathione + H2O <=> Cys-Gly + L-Glutamate (R00494, EC 3.4.19.13). Catalysed by gamma-glutamyltranspeptidase / glutathione hydrolase: ggt (LOK61_15120).
- Glutathione <=> (5-L-Glutamyl)-L-amino acid. Glutathione + L-Amino acid <=> Cys-Gly + (5-L-Glutamyl)-L-amino acid (R01262, EC 2.3.2.2). Catalysed by gamma-glutamyltranspeptidase / glutathione hydrolase: ggt.
- R-S-Glutathione <=> R-S-Cysteinylglycine. R-S-Glutathione + H2O <=> R-S-Cysteinylglycine + L-Glutamate (R03916, EC 2.3.2.2). Catalysed by gamma-glutamyltranspeptidase / glutathione hydrolase: ggt.
- Glutathione disulfide <=> Glutathione. Hydrogen peroxide + 2 Glutathione <=> Glutathione disulfide + 2 H2O (R00274, EC 1.11.1.9). Catalysed by glutathione peroxidase: LOK61_05480, LOK61_11710.
- L-Fucono-1,5-lactone <=> L-Fuconate. L-Fucono-1,5-lactone + H2O <=> L-Fuconate (R10689, EC 3.1.1.120). Catalysed by L-fucono-1,5-lactonase: LOK61_06315.
- 4-Hydroxy-2-oxoglutarate <=> Glyoxylate. 4-Hydroxy-2-oxoglutarate <=> Pyruvate + Glyoxylate (R00470, EC 4.1.3.42). Catalysed by 2-dehydro-3-deoxyphosphogluconate aldolase / (4S)-4-hydroxy-2-oxoglutarate aldolase: LOK61_18275.
- L-Asparagine <=> L-Aspartate. L-Asparagine + H2O <=> L-Aspartate + Ammonia (R00485, EC 3.5.1.1). Catalysed by L-asparaginase: LOK61_14230; L-asparaginase / beta-aspartyl-peptidase: LOK61_12870, LOK61_18415.
- ITP <=> IMP. ITP + H2O <=> IMP + Diphosphate (R00720, EC 3.6.1.66). Catalysed by XTP/dITP diphosphohydrolase: LOK61_14305.
- ITP <=> IDP. ATP + IDP <=> ADP + ITP (R00722, EC 2.7.4.6). Catalysed by nucleoside-diphosphate kinase: LOK61_20365.
- Ethanol <=> Acetaldehyde. Ethanol + NADP+ <=> Acetaldehyde + NADPH + H+ (R00746, EC 1.1.1.2). Catalysed by alcohol dehydrogenase (NADP+): LOK61_07960, LOK61_08730.
- Ethanol <=> Acetaldehyde. Ethanol + NAD+ <=> Acetaldehyde + NADH + H+ (R00754, EC 1.1.1.1). Catalysed by S-(hydroxymethyl)glutathione dehydrogenase / alcohol dehydrogenase: LOK61_07800; alcohol dehydrogenase, propanol-preferring: adhP.
- Dolichyl phosphate D-mannose <=> GDP-mannose + Dolichyl phosphate. GDP-mannose + Dolichyl phosphate <=> GDP + Dolichyl phosphate D-mannose (R01009, EC 2.4.1.83). Catalysed by dolichol-phosphate mannosyltransferase: LOK61_08315.
- ADP-ribose <=> D-Ribose 5-phosphate. ADP-ribose + H2O <=> AMP + D-Ribose 5-phosphate (R01054, EC 3.6.1.13, 3.6.1.-). Catalysed by ADP-ribose diphosphatase: LOK61_00010.
- O-Acetyl-L-homoserine <=> L-Homocysteine. O-Acetyl-L-homoserine + Hydrogen sulfide <=> L-Homocysteine + Acetate (R01287, EC 2.5.1.49). Catalysed by O-acetylhomoserine (thiol)-lyase: LOK61_07275.
- 2-Oxosuccinamate <=> Oxaloacetate. 2-Oxosuccinamate + H2O <=> Oxaloacetate + Ammonia (R00348, EC 3.5.1.3). Catalysed by omega-amidase: LOK61_07310.
- 1,4-beta-D-Xylan <=> D-Xylose. D-Xylose + 1,4-beta-D-Xylan <=> 1,4-beta-D-Xylan + H2O (R01433, EC 3.2.1.37). Catalysed by xylan 1,4-beta-xylosidase: LOK61_12360, LOK61_17705.
- D-Xylose <=> D-Xylulose (R01432, EC 5.3.1.5). Catalysed by xylose isomerase: xylA.
- Cob(I)alamin <=> Cobamide coenzyme. ATP + Cob(I)alamin <=> Triphosphate + Cobamide coenzyme (R01492, EC 2.5.1.17). Catalysed by cob(I)alamin adenosyltransferase: LOK61_07720.
- Deoxycytidine <=> dCMP. dCMP + H2O <=> Deoxycytidine + Orthophosphate (R01664, EC 3.1.3.5). Catalysed by 5'-nucleotidase: LOK61_08795; 5'/3'-nucleotidase: surE.
- Deoxycytidine <=> dCMP. ATP + Deoxycytidine <=> ADP + dCMP (R01666, EC 2.7.1.74). Catalysed by deoxyadenosine/deoxycytidine kinase: LOK61_07745.
- Pyridoxal <=> Pyridoxine. Pyridoxine + NADP+ <=> Pyridoxal + NADPH + H+ (R01708, EC 1.1.1.65). Catalysed by pyridoxine 4-dehydrogenase: LOK61_07955.
- Pyridoxal <=> Pyridoxamine. Pyridoxamine + H2O + Oxygen <=> Pyridoxal + Ammonia + Hydrogen peroxide (R01710, EC 1.4.3.5). Catalysed by pyridoxamine 5'-phosphate oxidase: pdxH.
- Pyridoxal <=> Pyridoxine. Pyridoxine + Oxygen <=> Pyridoxal + Hydrogen peroxide (R01711, EC 1.4.3.5). Catalysed by pyridoxamine 5'-phosphate oxidase: pdxH.
- (R)-S-Lactoylglutathione <=> (R)-Lactate. (R)-S-Lactoylglutathione + H2O <=> Glutathione + (R)-Lactate (R01736, EC 3.1.2.6). Catalysed by hydroxyacylglutathione hydrolase: LOK61_14225, LOK61_18150.
- O-Acetyl-L-homoserine <=> L-Homoserine. Acetyl-CoA + L-Homoserine <=> CoA + O-Acetyl-L-homoserine (R01776, EC 2.3.1.31). Catalysed by homoserine O-acetyltransferase/O-succinyltransferase: metX.
- O-Acetyl-L-homoserine <=> L-Homocysteine. O-Acetyl-L-homoserine + Thiosulfate + Thioredoxin + H+ <=> L-Homocysteine + Sulfite + Thioredoxin disulfide + Acetate (R02026). Catalysed by cystathionine gamma-synthase: LOK61_07270; O-acetylhomoserine (thiol)-lyase: LOK61_07275.
- Nicotinamide-beta-riboside <=> Nicotinamide. Nicotinamide-beta-riboside + Orthophosphate <=> Nicotinamide + alpha-D-Ribose 1-phosphate (R02294, EC 2.4.2.1). Catalysed by purine-nucleoside phosphorylase: LOK61_13730.
- Nicotinamide-beta-riboside <=> Nicotinamide D-ribonucleotide. Nicotinamide D-ribonucleotide + H2O <=> Nicotinamide-beta-riboside + Orthophosphate (R02323, EC 3.1.3.5). Catalysed by 5'-nucleotidase: LOK61_08795; 5'/3'-nucleotidase: surE.
- Nicotinamide D-ribonucleotide <=> NAD+. ATP + Nicotinamide D-ribonucleotide <=> Diphosphate + NAD+ (R00137, EC 2.7.7.18). Catalysed by nicotinate-nucleotide adenylyltransferase: LOK61_19105.
- Nicotinamide D-ribonucleotide <=> Nicotinate D-ribonucleotide. Nicotinamide D-ribonucleotide + H2O <=> Nicotinate D-ribonucleotide + Ammonia (R02322, EC 3.5.1.42). Catalysed by nicotinamide-nucleotide amidase: LOK61_00260.
- L-Rhamnose <=> L-Rhamnulose (R02437, EC 5.3.1.14). Catalysed by L-rhamnose isomerase / sugar isomerase: LOK61_01925.
- 2,4-Diketo-3-deoxy-L-fuconate <=> (S)-Lactate. 2,4-Diketo-3-deoxy-L-fuconate + H2O <=> (S)-Lactate + Pyruvate (R10691, EC 3.7.1.26). Catalysed by 2,4-didehydro-3-deoxy-L-rhamnonate hydrolase: LOK61_06325.
- Deoxycytidine <=> Deoxyuridine. Deoxycytidine + H2O <=> Deoxyuridine + Ammonia (R02485, EC 3.5.4.5). Catalysed by cytidine deaminase: LOK61_00855.
- Deoxyuridine <=> dUMP. ATP + Deoxyuridine <=> ADP + dUMP (R02099, EC 2.7.1.21). Catalysed by thymidine kinase: LOK61_01950.
- Deoxyuridine <=> dUMP. dUMP + H2O <=> Deoxyuridine + Orthophosphate (R02102, EC 3.1.3.5). Catalysed by 5'-nucleotidase: LOK61_08795; 5'/3'-nucleotidase: surE.
- Deoxyuridine <=> Uracil. Deoxyuridine + Orthophosphate <=> Uracil + 2-Deoxy-D-ribose 1-phosphate (R02484, EC 2.4.2.3, 2.4.2.1). Catalysed by uridine phosphorylase: LOK61_06815; purine-nucleoside phosphorylase: LOK61_13730.
- beta-D-Fructose 6-phosphate <=> alpha-D-Glucose 6-phosphate. alpha-D-Glucose 6-phosphate <=> beta-D-Fructose 6-phosphate (R02740, EC 5.3.1.9). Catalysed by glucose-6-phosphate isomerase: pgi.
- 3-Oxoacyl-[acyl-carrier protein] <=> (3R)-3-Hydroxyacyl-[acyl-carrier protein]. (3R)-3-Hydroxyacyl-[acyl-carrier protein] + NADP+ <=> 3-Oxoacyl-[acyl-carrier protein] + NADPH + H+ (R02767, EC 1.1.1.100). Catalysed by 3-oxoacyl-[acyl-carrier protein] reductase: LOK61_01685, LOK61_09420, LOK61_10160, fabG, LOK61_14075.
- (3R)-3-Hydroxyacyl-[acyl-carrier protein] <=> trans-2,3-Dehydroacyl-[acyl-carrier protein]. (3R)-3-Hydroxyacyl-[acyl-carrier protein] <=> trans-2,3-Dehydroacyl-[acyl-carrier protein] + H2O (R10208, EC 4.2.1.59). Catalysed by UDP-3-O-[3-hydroxymyristoyl] N-acetylglucosamine deacetylase / 3-hydroxyacyl-[acyl-carrier-protein] dehydratase: LOK61_17260.
- UDP-N-acetylmuramoyl-L-alanine <=> UDP-N-acetylmuramoyl-L-alanyl-D-glutamate. ATP + UDP-N-acetylmuramoyl-L-alanine + D-Glutamate <=> ADP + Orthophosphate + UDP-N-acetylmuramoyl-L-alanyl-D-glutamate (R02783, EC 6.3.2.9). Catalysed by UDP-N-acetylmuramoylalanine--D-glutamate ligase: murD (LOK61_01295).
- UDP-N-acetylmuramoyl-L-alanyl-gamma-D-glutamyl-L-lysine <=> UDPMurNAc(oyl-L-Ala-D-gamma-Glu-L-Lys-D-Ala-D-Ala). ATP + UDP-N-acetylmuramoyl-L-alanyl-gamma-D-glutamyl-L-lysine + D-Alanyl-D-alanine <=> ADP + Orthophosphate + UDPMurNAc(oyl-L-Ala-D-gamma-Glu-L-Lys-D-Ala-D-Ala) (R04573, EC 6.3.2.10). Catalysed by Alr-MurF fusion protein: LOK61_08260; UDP-N-acetylmuramoyl-tripeptide--D-alanyl-D-alanine ligase: LOK61_16780.
- UDPMurNAc(oyl-L-Ala-D-gamma-Glu-L-Lys-D-Ala-D-Ala) <=> MurAc(oyl-L-Ala-D-gamma-Glu-L-Lys-D-Ala-D-Ala)-diphospho-undecaprenol. UDPMurNAc(oyl-L-Ala-D-gamma-Glu-L-Lys-D-Ala-D-Ala) + di-trans,poly-cis-Undecaprenyl phosphate <=> UMP + MurAc(oyl-L-Ala-D-gamma-Glu-L-Lys-D-Ala-D-Ala)-diphospho-undecaprenol (R05629, EC 2.7.8.13). Catalysed by phospho-N-acetylmuramoyl-pentapeptide-transferase: mraY.
- MurAc(oyl-L-Ala-D-gamma-Glu-L-Lys-D-Ala-D-Ala)-diphospho-undecaprenol <=> Undecaprenyl-diphospho-N-acetylmuramoyl-(N-acetylglucosamine)-L-alanyl-gamma-D-glutamyl-L-lysyl-D-alanyl-D-alanine. MurAc(oyl-L-Ala-D-gamma-Glu-L-Lys-D-Ala-D-Ala)-diphospho-undecaprenol + UDP-N-acetyl-alpha-D-glucosamine <=> Undecaprenyl-diphospho-N-acetylmuramoyl-(N-acetylglucosamine)-L-alanyl-gamma-D-glutamyl-L-lysyl-D-alanyl-D-alanine + UDP (R05662, EC 2.4.1.227). Catalysed by UDP-N-acetylglucosamine--N-acetylmuramyl-(pentapeptide) pyrophosphoryl-undecaprenol N-acetylglucosamine transferase: murG.
- XTP <=> Xanthosine 5'-phosphate. XTP + H2O <=> Xanthosine 5'-phosphate + Diphosphate (R02720, EC 3.6.1.66). Catalysed by XTP/dITP diphosphohydrolase: LOK61_14305.
- UDP-N-acetylmuramoyl-L-alanine <=> UDP-N-acetylmuramate. ATP + UDP-N-acetylmuramate + L-Alanine <=> ADP + Orthophosphate + UDP-N-acetylmuramoyl-L-alanine (R03193, EC 6.3.2.8). Catalysed by UDP-N-acetylmuramate--alanine ligase: murC (LOK61_01315).
- O-Acetyl-L-homoserine <=> L-Cystathionine. O-Acetyl-L-homoserine + L-Cysteine <=> L-Cystathionine + Acetate (R03217, EC 2.5.1.48). Catalysed by cystathionine gamma-synthase: LOK61_07270.
- 3'-AMP <=> Adenosine. 3'-AMP + H2O <=> Adenosine + Orthophosphate (R01562, EC 3.1.3.6). Catalysed by 5'/3'-nucleotidase: surE.
- 3'-UMP <=> Uridine. 3'-UMP + H2O <=> Uridine + Orthophosphate (R01877, EC 3.1.3.6). Catalysed by 5'/3'-nucleotidase: surE.
- Carbamate <=> Carbamoyl phosphate. ATP + Carbamate <=> ADP + Carbamoyl phosphate (R01395, EC 6.3.5.5). Catalysed by carbamoyl-phosphate synthase large subunit: carB; carbamoyl-phosphate synthase small subunit: carA.
- D-Allose 6-phosphate <=> D-Allulose 6-phosphate (R09030, EC 5.3.1.6). Catalysed by ribose 5-phosphate isomerase B: rpiB.
- Glutaminyl-tRNA <=> L-Glutamine. ATP + L-Glutamine + tRNA(Gln) <=> AMP + Diphosphate + Glutaminyl-tRNA (R03652, EC 6.1.1.18). Catalysed by glutaminyl-tRNA synthetase: LOK61_17995.
- Glutaminyl-tRNA <=> L-Glutamyl-tRNA(Gln). Glutaminyl-tRNA + L-Glutamate + Orthophosphate + ADP <=> L-Glutamyl-tRNA(Gln) + L-Glutamine + ATP + H2O (R03905, EC 6.3.5.7). Catalysed by aspartyl-tRNA(Asn)/glutamyl-tRNA(Gln) amidotransferase subunit A: gatA (LOK61_15745); aspartyl-tRNA(Asn)/glutamyl-tRNA(Gln) amidotransferase subunit B: gatB (LOK61_05745); aspartyl-tRNA(Asn)/glutamyl-tRNA(Gln) amidotransferase subunit C: gatC (LOK61_07730).
- 3'-CMP <=> Cytidine. 3'-CMP + H2O <=> Cytidine + Orthophosphate (R02370, EC 3.1.3.6). Catalysed by 5'/3'-nucleotidase: surE.
- Globoside <=> alpha-D-Galactosyl-(1->4)-beta-D-galactosyl-(1->4)-beta-D-glucosyl-(1<->1)-ceramide. alpha-D-Galactosyl-(1->4)-beta-D-galactosyl-(1->4)-beta-D-glucosyl-(1<->1)-ceramide + N-Acetyl-D-galactosamine <=> Globoside + H2O (R04184, EC 3.2.1.52). Catalysed by hexosaminidase: LOK61_05225, LOK61_20390.
- 4-Hydroxyphenylethanol <=> 4-Hydroxyphenylacetaldehyde. 4-Hydroxyphenylethanol + NAD+ <=> 4-Hydroxyphenylacetaldehyde + NADH + H+ (R04304, EC 1.1.1.90). Catalysed by aryl-alcohol dehydrogenase: LOK61_09470.
- O-1-Alk-1-enyl-2-acyl-sn-glycero-3-phosphoethanolamine <=> 1-Alkenyl-2-acylglycerol. O-1-Alk-1-enyl-2-acyl-sn-glycero-3-phosphoethanolamine + H2O <=> 1-Alkenyl-2-acylglycerol + Ethanolamine phosphate (R07381, EC 3.1.4.3). Catalysed by phospholipase C: LOK61_17590.
- N-Acetyl-D-galactosaminyl-(N-acetylneuraminyl)-D-galactosyl-D-glucosylceramide <=> GM3. N-Acetyl-D-galactosaminyl-(N-acetylneuraminyl)-D-galactosyl-D-glucosylceramide + H2O <=> GM3 + N-Acetyl-D-galactosamine (R04586, EC 3.2.1.52). Catalysed by hexosaminidase: LOK61_05225, LOK61_20390.
- Se-Methyl-L-selenocysteine <=> Methaneselenol. Se-Methyl-L-selenocysteine + H2O <=> Pyruvate + Ammonia + Methaneselenol (R09366, EC 4.4.1.1). Catalysed by cystathionine gamma-lyase: LOK61_08365.
- L-Selenocysteine <=> L-Selenocystathionine. O-Phosphorylhomoserine + L-Selenocysteine <=> L-Selenocystathionine + Orthophosphate (R04944, EC 2.5.1.48). Catalysed by cystathionine gamma-synthase: LOK61_07270.
- Selenohomocysteine <=> L-Selenomethionine. Selenohomocysteine + 5-Methyltetrahydropteroyltri-L-glutamate <=> L-Selenomethionine + Tetrahydropteroyltri-L-glutamate (R09365, EC 2.1.1.13, 2.1.1.14). Catalysed by 5-methyltetrahydrofolate--homocysteine methyltransferase: metH; 5-methyltetrahydropteroyltriglutamate--homocysteine methyltransferase: metE.
- L-Selenomethionine <=> Methaneselenol. L-Selenomethionine + H2O <=> Methaneselenol + Ammonia + 2-Oxobutanoate (R04770, EC 4.4.1.1). Catalysed by cystathionine gamma-lyase: LOK61_08365.
- L-Selenomethionine <=> Selenomethionyl-tRNA(Met). ATP + L-Selenomethionine + tRNA(Met) <=> AMP + Diphosphate + Selenomethionyl-tRNA(Met) (R04773, EC 6.1.1.10). Catalysed by methionyl-tRNA synthetase: metG (LOK61_16700).
- L-Selenocysteine <=> L-Selenocystathionine. O-Succinyl-L-homoserine + L-Selenocysteine <=> L-Selenocystathionine + Succinate (R04946, EC 2.5.1.48). Catalysed by cystathionine gamma-synthase: LOK61_07270.
- D-Urobilinogen <=> Bilirubin beta-diglucuronide. Bilirubin beta-diglucuronide + 2 H2O + 3 Reduced acceptor <=> D-Urobilinogen + 2 D-Glucuronate + 3 Acceptor (R04979, EC 3.2.1.31). Catalysed by beta-glucuronidase: LOK61_05515.
- GA2 <=> Lactosylceramide. GA2 + H2O <=> Lactosylceramide + N-Acetyl-D-galactosamine (R03492, EC 3.2.1.52). Catalysed by hexosaminidase: LOK61_05225, LOK61_20390.
- Guanosine 3'-phosphate <=> Guanosine. Guanosine 3'-phosphate + H2O <=> Guanosine + Orthophosphate (R02148, EC 3.1.3.6). Catalysed by 5'/3'-nucleotidase: surE.
- trans-3-Chloroallyl aldehyde <=> trans-3-Chloro-2-propene-1-ol. trans-3-Chloro-2-propene-1-ol + NAD+ <=> trans-3-Chloroallyl aldehyde + NADH + H+ (R05233, EC 1.1.1.1). Catalysed by S-(hydroxymethyl)glutathione dehydrogenase / alcohol dehydrogenase: LOK61_07800; alcohol dehydrogenase, propanol-preferring: adhP.
- cis-3-Chloroallyl aldehyde <=> cis-3-Chloro-2-propene-1-ol. cis-3-Chloro-2-propene-1-ol + NAD+ <=> cis-3-Chloroallyl aldehyde + NADH + H+ (R05234, EC 1.1.1.1). Catalysed by S-(hydroxymethyl)glutathione dehydrogenase / alcohol dehydrogenase: LOK61_07800; alcohol dehydrogenase, propanol-preferring: adhP.
- cis-2-Chloro-4-carboxymethylenebut-2-en-1,4-olide <=> 2-Chloromaleylacetate. cis-2-Chloro-4-carboxymethylenebut-2-en-1,4-olide + H2O <=> 2-Chloromaleylacetate (R05511, EC 3.1.1.45). Catalysed by carboxymethylenebutenolidase: LOK61_10445.
- L-Allothreonine <=> Glycine. L-Allothreonine <=> Glycine + Acetaldehyde (R06171, EC 4.1.2.48). Catalysed by threonine aldolase: LOK61_01490.
- (6Z,9Z,12Z)-Octadecatrienoic acid <=> Linoleate. Linoleate + 2 Reduced ferredoxin + Oxygen + 2 H+ <=> (6Z,9Z,12Z)-Octadecatrienoic acid + 2 Oxidized ferredoxin + 2 H2O (R07063, EC 1.14.19.46). Catalysed by sn-1 linoleoyl-lipid 6-desaturase: LOK61_08145.
- 4-Fluoromuconolactone <=> 2-Maleylacetate. 4-Fluoromuconolactone + H2O <=> 2-Maleylacetate + Hydrofluoric acid (R08121, EC 3.1.1.45). Catalysed by carboxymethylenebutenolidase: LOK61_10445.
- 1D-chiro-Inositol <=> 1-Keto-D-chiro-inositol. 1D-chiro-Inositol + NAD+ <=> 1-Keto-D-chiro-inositol + NADH + H+ (R09951, EC 1.1.1.369). Catalysed by myo-inositol 2-dehydrogenase / D-chiro-inositol 1-dehydrogenase: LOK61_03405.
- Linamarin <=> Acetone cyanohydrin. Linamarin + H2O <=> Acetone cyanohydrin + beta-D-Glucose (R10040, EC 3.2.1.21). Catalysed by beta-glucosidase: bglX, LOK61_14495, LOK61_19735; beta-glucosidase: LOK61_13690.
- (2-Amino-1-hydroxyethyl)phosphonate <=> Glycine. (2-Amino-1-hydroxyethyl)phosphonate + Oxygen <=> Glycine + Orthophosphate (R10722, EC 1.13.11.78). Catalysed by 2-amino-1-hydroxyethylphosphonate dioxygenase (glycine-forming): LOK61_14625.
- L-Allothreonine <=> L-2-Amino-3-oxobutanoic acid. L-Allothreonine + NADP+ <=> L-2-Amino-3-oxobutanoic acid + NADPH + H+ (R10851, EC 1.1.1.381). Catalysed by 3-hydroxy acid dehydrogenase / malonic semialdehyde reductase: LOK61_12140.
- (S)-2-Aminobutanoate <=> 2-Oxobutanoate. (S)-2-Aminobutanoate + 2-Oxoglutarate <=> 2-Oxobutanoate + L-Glutamate (R10991, EC 2.6.1.42). Catalysed by branched-chain amino acid aminotransferase: ilvE, LOK61_18725.
- Isomaltose <=> D-Glucose. Isomaltose + H2O <=> alpha-D-Glucose + D-Glucose (R01718, EC 3.2.1.10). Catalysed by oligo-1,6-glucosidase: LOK61_08670.
- H. pylori KDO2-lipid IVA <=> Stearoyl-KDO2-lipid IVA. Octadecanoyl-[acyl-carrier protein] + H. pylori KDO2-lipid IVA <=> Stearoyl-KDO2-lipid IVA + Acyl-carrier protein (R12193, EC 2.3.1.-). Catalysed by Kdo2-lipid IVA lauroyltransferase/acyltransferase: LOK61_06855.
- Acyl-[acyl-carrier protein] <=> Acyl phosphate. Acyl-[acyl-carrier protein] + Orthophosphate <=> Acyl phosphate + Acyl-carrier protein (R12240, EC 2.3.1.274). Catalysed by phosphate acyltransferase: plsX (LOK61_15595).
- Daidzin <=> Daidzein. Daidzin + H2O <=> Daidzein + beta-D-Glucose (R13051, EC 3.2.1.21). Catalysed by beta-glucosidase: bglX, LOK61_14495, LOK61_19735; beta-glucosidase: LOK61_13690.
- beta-L-Fucopyranose <=> L-Fucono-1,5-lactone. beta-L-Fucopyranose + NADP+ <=> L-Fucono-1,5-lactone + NADPH + H+ (R13105, EC 1.1.1.435). Catalysed by L-fucose dehydrogenase: LOK61_06575.
- Acyl-[acyl-carrier protein] + Malonyl-[acyl-carrier protein] <=> 3-Oxoacyl-[acyl-carrier protein] + CO2 + Acyl-carrier protein (R02768, EC 2.3.1.179). Catalysed by 3-oxoacyl-[acyl-carrier-protein] synthase II: fabF.

Other genes on the map
- LOK61_02805: c-type cytochrome [K00406]
- LOK61_13000: acyl-CoA desaturase [K00507; EC 1.14.19.1]
- atpB (LOK61_19875): F0F1 ATP synthase subunit A [K02108]
- LOK61_19885: F0F1 ATP synthase subunit B [K02109]
- atpE (LOK61_19880): ATP synthase F0 subunit C [K02110]
- atpA (LOK61_19895): F0F1 ATP synthase subunit alpha [K02111; EC 7.1.2.2, 7.2.2.1]
- atpD (LOK61_12765): F0F1 ATP synthase subunit beta [K02112; EC 7.1.2.2, 7.2.2.1]
- atpH (LOK61_19890): ATP synthase F1 subunit delta [K02113]
- atpC (LOK61_12770): ATP synthase F1 subunit epsilon [K02114]
- atpG (LOK61_19900): ATP synthase F1 subunit gamma [K02115]
- LOK61_15310: cbb3-type cytochrome c oxidase subunit I [K02274; EC 7.1.1.9]
- LOK61_15315: cytochrome c oxidase subunit II [K02275; EC 7.1.1.9]
- LOK61_15290: cytochrome c oxidase subunit 3 [K02276; EC 7.1.1.9]
- LOK61_15295: cytochrome c oxidase subunit 3 [K02276; EC 7.1.1.9]
- LOK61_15285: cytochrome C oxidase subunit IV family protein [K02277; EC 7.1.1.9]
- LOK61_10065: glucosamine-6-phosphate deaminase [K02564; EC 3.5.99.6]
- nagB (LOK61_17715): glucosamine-6-phosphate deaminase [K02564; EC 3.5.99.6]
- LOK61_01280: transpeptidase family protein [K03587; EC 3.4.16.4]
- mtgA (LOK61_01805): monofunctional biosynthetic peptidoglycan transglycosylase [K03814; EC 2.4.99.28]
- LOK61_12610: NAD(P)/FAD-dependent oxidoreductase [K03885; EC 1.6.5.9]
- LOK61_07050: penicillin-binding protein [K05366; EC 2.4.99.28, 3.4.16.4]
- LOK61_19855: transglycosylase domain-containing protein [K05366; EC 2.4.99.28, 3.4.16.4]
- pbpC (LOK61_08700): penicillin-binding protein 1C [K05367; EC 2.4.99.28]
- mrdA (LOK61_01965): penicillin-binding protein 2 [K05515; EC 3.4.16.4]
- dacB (LOK61_12455): D-alanyl-D-alanine carboxypeptidase/D-alanyl-D-alanine-endopeptidase [K07259; EC 3.4.16.4, 3.4.21.-]
- LOK61_17190: D-alanyl-D-alanine carboxypeptidase [K07259; EC 3.4.16.4, 3.4.21.-]
- LOK61_12405: c-type cytochrome [K08738]
- ccoN (LOK61_02795): cytochrome-c oxidase, cbb3-type subunit I [K15862; EC 7.1.1.9]
- LOK61_14370: serine hydrolase [K21469; EC 3.4.16.4]

This pathway is Metabolic pathways - Pedobacter mucosus.
KEGG pathway pmuo01100

Modules complete in this genome
- Valine/isoleucine biosynthesis, pyruvate => valine / 2-oxobutanoate => isoleucine (M00019)
- Cysteine biosynthesis, serine => cysteine (M00021)
- Tryptophan biosynthesis, chorismate => tryptophan (M00023)
- Tetrahydrofolate biosynthesis, GTP => THF (M00126)
- C10-C20 isoprenoid biosynthesis, bacteria (M00364)
- Histidine biosynthesis, PRPP => histidine (M00026)
- De novo purine biosynthesis, PRPP + glutamine => IMP (M00048)
- Adenine ribonucleotide biosynthesis, IMP => ADP,ATP (M00049)
- Guanine ribonucleotide biosynthesis, IMP => GDP,GTP (M00050)
- Pyrimidine ribonucleotide biosynthesis, UMP => UDP/UTP,CDP/CTP (M00052)
- Deoxyribonucleotide biosynthesis, ADP/GDP/CDP/UDP => dATP/dGTP/dCTP/dUTP (M00053)
- beta-Oxidation, acyl-CoA synthesis (M00086)
- CMP-KDO biosynthesis, ribulose-5P => CMP-KDO (M00063)
- Cysteine biosynthesis, homocysteine + serine => cysteine (M00338)
- Formaldehyde assimilation, ribulose monophosphate pathway (M00345)
- NADH:quinone oxidoreductase, prokaryotes (M00144)
- Citrate cycle, first carbon oxidation, oxaloacetate => 2-oxoglutarate (M00010)
- Citrate cycle, second carbon oxidation, 2-oxoglutarate => oxaloacetate (M00011)
- Glycolysis, core module involving three-carbon compounds (M00002)
- Gluconeogenesis, oxaloacetate => fructose-6P (M00003)
- Pentose phosphate pathway (Pentose phosphate cycle) (M00004)
- PRPP biosynthesis, ribose-5P => PRPP (M00005)
- Pentose phosphate pathway, oxidative phase, glucose-6P => ribulose-5P (M00006)
- Glycolysis (Embden-Meyerhof pathway), glucose => pyruvate (M00001)
- NAD biosynthesis, aspartate => quinolinate => NAD (M00115)
- Pentose phosphate pathway, non-oxidative phase, fructose-6P => ribose-5P (M00007)
- Citrate cycle (TCA cycle, Krebs cycle) (M00009)
- Proline biosynthesis, glutamate => proline (M00015)
- Threonine biosynthesis, aspartate => homoserine => threonine (M00018)
- Heme biosynthesis, plants and bacteria, glutamate => heme (M00121)
- Biotin biosynthesis, pimeloyl-ACP/CoA => biotin (M00123)
- C5 isoprenoid biosynthesis, non-mevalonate pathway (M00096)
- Lycopene biosynthesis, geranylgeranyl-PP => lycopene (M00097)
- Cytochrome c oxidase, prokaryotes (M00155)
- Glycine cleavage system (M00621)
- Isoleucine biosynthesis, threonine => 2-oxobutanoate => isoleucine (M00570)
- Galacturonate degradation, bacteria, galacturonate => pyruvate + glyceraldehyde-3P (M00631)
- F-type ATPase, prokaryotes and chloroplasts (M00157)
- Pentose phosphate pathway, archaea, fructose-6P => ribose-5P (M00580)
- Leucine biosynthesis, 2-oxoisovalerate => 2-oxoisocaproate (M00432)
- Fatty acid biosynthesis, initiation (M00082)
- Fatty acid biosynthesis, elongation (M00083)
- CAM (Crassulacean acid metabolism), dark (M00168)
- Pyruvate oxidation, pyruvate => acetyl-CoA (M00307)
- Phosphatidylethanolamine (PE) biosynthesis, PA => PS => PE (M00093)
- dTDP-L-Rha biosynthesis, Glc-1P => dTDP-L-Rha (M00793)
- Glycogen biosynthesis, glucose-1P => glycogen/starch (M00854)
- Lipoic acid biosynthesis, plants and bacteria, octanoyl-ACP => dihydrolipoyl-E2/H (M00881)
- Proline degradation, proline => glutamate (M00970)
- Guanine ribonucleotide degradation, GMP => Urate (M00959)
- GDP-L-Fuc biosynthesis, GDP-Man => GDP-L-Fuc (M01016)
- GDP-D-Rha4N biosynthesis, Fru-6P => GDP-D-Rha4N (M01006)
- Astaxanthin biosynthesis, beta-carotene => astaxanthin (M01044)
- UDP-Galf biosynthesis, UDP-Glc => UDP-Galf (M01004)
- GDP-Man biosynthesis, Fru-6P => GDP-Man (M01000)

Related pathways
- Glycolysis / Gluconeogenesis; Citrate cycle (TCA cycle); Pentose phosphate pathway; Pentose and glucuronate interconversions; Fructose and mannose metabolism; Galactose metabolism; Ascorbate and aldarate metabolism; Fatty acid biosynthesis; Fatty acid degradation; Ubiquinone and other terpenoid-quinone biosynthesis; Oxidative phosphorylation; Arginine biosynthesis; Purine metabolism; Pyrimidine metabolism; Alanine, aspartate and glutamate metabolism; Glycine, serine and threonine metabolism; Monobactam biosynthesis; Cysteine and methionine metabolism; Valine, leucine and isoleucine degradation; Valine, leucine and isoleucine biosynthesis; Lysine biosynthesis; Lysine degradation; Arginine and proline metabolism; Carbapenem biosynthesis; Histidine metabolism; Tyrosine metabolism; Phenylalanine metabolism; Chlorocyclohexane and chlorobenzene degradation; Benzoate degradation; Fluorobenzoate degradation; Tryptophan metabolism; Phenylalanine, tyrosine and tryptophan biosynthesis; Novobiocin biosynthesis; beta-Alanine metabolism; Taurine and hypotaurine metabolism; Phosphonate and phosphinate metabolism; Selenocompound metabolism; Cyanoamino acid metabolism; D-Amino acid metabolism; Glutathione metabolism; Starch and sucrose metabolism; Other glycan degradation; Amino sugar and nucleotide sugar metabolism; Streptomycin biosynthesis; Polyketide sugar unit biosynthesis; Acarbose and validamycin biosynthesis; Lipopolysaccharide biosynthesis; O-Antigen nucleotide sugar biosynthesis; Exopolysaccharide biosynthesis; Peptidoglycan biosynthesis; Teichoic acid biosynthesis; Glycerolipid metabolism; Inositol phosphate metabolism; Glycerophospholipid metabolism; alpha-Linolenic acid metabolism; Sphingolipid metabolism; Pyruvate metabolism; Xylene degradation; Toluene degradation; Chloroalkane and chloroalkene degradation; Naphthalene degradation; Aminobenzoate degradation; Glyoxylate and dicarboxylate metabolism; Propanoate metabolism; Styrene degradation; Butanoate metabolism; C5-Branched dibasic acid metabolism; One carbon pool by folate; Methane metabolism; Carbon fixation by Calvin cycle; Other carbon fixation pathways; Thiamine metabolism; Riboflavin metabolism; Vitamin B6 metabolism; Nicotinate and nicotinamide metabolism; Pantothenate and CoA biosynthesis; Biotin metabolism; Lipoic acid metabolism; Folate biosynthesis; Porphyrin metabolism; Terpenoid backbone biosynthesis; Limonene degradation; Carotenoid biosynthesis; Pinene, camphor and geraniol degradation; Nitrogen metabolism; Sulfur metabolism; Degradation of flavonoids; Biosynthesis of various plant secondary metabolites; Biosynthesis of unsaturated fatty acids
